A KEGG organism pathway
Organism: Pseudoleptotrichia goodfellowii (Prokaryotes > Bacteria > Fusobacteriota > Pseudoleptotrichia) (part 3 of 5)
Derived from the reference map by orthology, which does not show that the pathway is active here.

Reaction sequence 32 (genes listed for only part of it):
Step 1: Acetyl-CoA <=> Acetoacetyl-CoA. Reaction R00238. No gene is listed for this step.
Step 2: Acetoacetyl-CoA + Acetyl-CoA <=> (S)-3-Hydroxy-3-methylglutaryl-CoA. (S)-3-Hydroxy-3-methylglutaryl-CoA + CoA <=> Acetyl-CoA + H2O + Acetoacetyl-CoA (R01978, EC 2.3.3.10). Catalysed by hydroxymethylglutaryl-CoA synthase: JCM16774_1626.
Step 3: (S)-3-Hydroxy-3-methylglutaryl-CoA <=> (R)-Mevalonate. Reaction R02082. No gene is listed for this step.
Step 4: (R)-Mevalonate <=> (R)-5-Phosphomevalonate. ATP + (R)-Mevalonate <=> ADP + (R)-5-Phosphomevalonate (R02245, EC 2.7.1.36). Catalysed by mevalonate kinase: mvk (JCM16774_0475).
Step 5: (R)-5-Phosphomevalonate <=> (R)-5-Diphosphomevalonate. ATP + (R)-5-Phosphomevalonate <=> ADP + (R)-5-Diphosphomevalonate (R03245, EC 2.7.4.2). Catalysed by phosphomevalonate kinase: JCM16774_0477.
Step 6: (R)-5-Diphosphomevalonate <=> Isopentenyl diphosphate. ATP + (R)-5-Diphosphomevalonate <=> ADP + Orthophosphate + Isopentenyl diphosphate + CO2 (R01121, EC 4.1.1.33). Catalysed by diphosphomevalonate decarboxylase: mvaD (JCM16774_0476).
Step 7: Isopentenyl diphosphate <=> Dimethylallyl diphosphate (R01123, EC 5.3.3.2). Catalysed by isopentenyl-diphosphate Delta-isomerase: JCM16774_0479.

Reaction sequence 33 (genes listed for only part of it):
Step 1: IMP <=> Xanthosine 5'-phosphate. IMP + NAD+ + H2O <=> Xanthosine 5'-phosphate + NADH + H+ (R01130, EC 1.1.1.205). Catalysed by IMP dehydrogenase: JCM16774_0685.
Step 2: Xanthosine 5'-phosphate <=> GMP. ATP + Xanthosine 5'-phosphate + Ammonia <=> AMP + Diphosphate + GMP (R01230, EC 6.3.5.2). Catalysed by GMP synthase (glutamine-hydrolysing): JCM16774_0152. Alternatively: ATP + Xanthosine 5'-phosphate + L-Glutamine + H2O <=> AMP + Diphosphate + GMP + L-Glutamate (R01231, EC 6.3.5.2). Catalysed by GMP synthase (glutamine-hydrolysing): JCM16774_0152.
Step 3: GMP <=> GDP. ATP + GMP <=> ADP + GDP (R00332, EC 2.7.4.8). Catalysed by guanylate kinase: gmk (JCM16774_1665).
Step 4: GDP <=> GTP. Reaction R00330. No gene is listed for this step.

Reaction sequence 34 (genes listed for only part of it):
Step 1: ADP <=> dADP. dADP + Thioredoxin disulfide + H2O <=> Thioredoxin + ADP (R02017, EC 1.17.4.1). Catalysed by ribonucleoside-diphosphate reductase alpha chain: JCM16774_0999; ribonucleoside-diphosphate reductase beta chain: JCM16774_1004.
Step 2: dADP <=> dATP. Reaction R01137. No gene is listed for this step.
Step 3: New starting compound: GDP <=> dGDP. dGDP + Thioredoxin disulfide + H2O <=> GDP + Thioredoxin (R02019, EC 1.17.4.1). Catalysed by ribonucleoside-diphosphate reductase alpha chain: JCM16774_0999; ribonucleoside-diphosphate reductase beta chain: JCM16774_1004.
Step 4: dGDP <=> dGTP. Reaction R01857. No gene is listed for this step.
Step 5: New starting compound: CDP <=> dCDP. dCDP + Thioredoxin disulfide + H2O <=> Thioredoxin + CDP (R02024, EC 1.17.4.1). Catalysed by ribonucleoside-diphosphate reductase alpha chain: JCM16774_0999; ribonucleoside-diphosphate reductase beta chain: JCM16774_1004.
Step 6: dCDP <=> dCTP. Reaction R02326. No gene is listed for this step.
Step 7: New starting compound: UDP <=> dUDP. dUDP + Thioredoxin disulfide + H2O <=> Thioredoxin + UDP (R02018, EC 1.17.4.1). Catalysed by ribonucleoside-diphosphate reductase alpha chain: JCM16774_0999; ribonucleoside-diphosphate reductase beta chain: JCM16774_1004.
Step 8: dUDP <=> dUTP. Reaction R02331. No gene is listed for this step.

Reaction sequence 35 (genes listed for only part of it):
Step 1: Sedoheptulose 7-phosphate <=> D-glycero-beta-D-manno-Heptose 7-phosphate (R05645, EC 5.3.1.28). Catalysed by D-sedoheptulose 7-phosphate isomerase: JCM16774_1796.
Step 2: D-glycero-beta-D-manno-Heptose 7-phosphate <=> D-glycero-beta-D-manno-Heptose 1,7-bisphosphate. ATP + D-glycero-beta-D-manno-Heptose 7-phosphate <=> ADP + D-glycero-beta-D-manno-Heptose 1,7-bisphosphate (R05646, EC 2.7.1.167). Catalysed by D-glycero-beta-D-manno-heptose-7-phosphate kinase: JCM16774_1949.
Step 3: D-glycero-beta-D-manno-Heptose 1,7-bisphosphate <=> D-glycero-beta-D-manno-Heptose 1-phosphate. D-glycero-beta-D-manno-Heptose 1,7-bisphosphate + H2O <=> D-glycero-beta-D-manno-Heptose 1-phosphate + Orthophosphate (R05647, EC 3.1.3.82). Catalysed by D-glycero-D-manno-heptose 1,7-bisphosphate phosphatase: JCM16774_2222.
Step 4: D-glycero-beta-D-manno-Heptose 1-phosphate <=> ADP-D-glycero-beta-D-manno-heptose. ATP + D-glycero-beta-D-manno-Heptose 1-phosphate <=> Diphosphate + ADP-D-glycero-beta-D-manno-heptose (R05644, EC 2.7.7.70). Catalysed by D-glycero-beta-D-manno-heptose 1-phosphate adenylyltransferase: JCM16774_2099.
Step 5: ADP-D-glycero-beta-D-manno-heptose <=> ADP-L-glycero-beta-D-manno-heptose. Reaction R05176. No gene is listed for this step.

Reaction sequence 36 (genes listed for only part of it):
Step 1: D-Gluconic acid <=> 2-Dehydro-3-deoxy-D-gluconate. Reaction R01538. No gene is listed for this step.
Step 2: 2-Dehydro-3-deoxy-D-gluconate <=> 2-Dehydro-3-deoxy-6-phospho-D-gluconate. ATP + 2-Dehydro-3-deoxy-D-gluconate <=> ADP + 2-Dehydro-3-deoxy-6-phospho-D-gluconate (R01541, EC 2.7.1.45). Catalysed by 2-dehydro-3-deoxygluconokinase: JCM16774_1518.
Step 3: 2-Dehydro-3-deoxy-6-phospho-D-gluconate <=> D-Glyceraldehyde 3-phosphate + Pyruvate (R05605, EC 4.1.2.14). Catalysed by 2-dehydro-3-deoxyphosphogluconate aldolase / (4S)-4-hydroxy-2-oxoglutarate aldolase: eda (JCM16774_1507).
Step 4: D-Glyceraldehyde 3-phosphate <=> 3-Phospho-D-glyceroyl phosphate. Reaction R01061 (JCM16774_0037), as in step 6 of reaction sequence 4.
Step 5: 3-Phospho-D-glyceroyl phosphate <=> 3-Phospho-D-glycerate. Reaction R01512 (JCM16774_0087), as in step 7 of reaction sequence 4.

Reaction sequence 37 (genes listed for only part of it):
Step 1: AMP <=> IMP. Reaction R00181. No gene is listed for this step.
Step 2: IMP <=> Inosine. IMP + H2O <=> Inosine + Orthophosphate (R01126, EC 3.1.3.5). Catalysed by 5'-nucleotidase / UDP-sugar diphosphatase: JCM16774_0088.
Step 3: From the substrate of step 1: AMP <=> Adenosine. AMP + H2O <=> Adenosine + Orthophosphate (R00183, EC 3.1.3.5). Catalysed by 5'-nucleotidase / UDP-sugar diphosphatase: JCM16774_0088.
Step 4: Adenosine <=> Inosine. Adenosine + H2O <=> Inosine + Ammonia (R01560, EC 3.5.4.4). Catalysed by purine-nucleoside/S-methyl-5'-thioadenosine phosphorylase / adenosine deaminase: JCM16774_1741.
Step 5: Inosine <=> Hypoxanthine. Inosine + Orthophosphate <=> Hypoxanthine + alpha-D-Ribose 1-phosphate (R01863, EC 2.4.2.1). Catalysed by purine-nucleoside phosphorylase: JCM16774_1355, JCM16774_1357; purine-nucleoside/S-methyl-5'-thioadenosine phosphorylase / adenosine deaminase: JCM16774_1741.
Step 6: Hypoxanthine <=> Xanthine. Reaction R01768 or R01769. No gene is listed for this step.
Step 7: Xanthine <=> Urate. Reaction R02103 or R02107. No gene is listed for this step.

Reaction sequence 38:
Step 1: Chorismate <=> Prephenate (R01715, EC 5.4.99.5). Catalysed by chorismate mutase / prephenate dehydratase: JCM16774_0947.
Step 2: Prephenate <=> 3-(4-Hydroxyphenyl)pyruvate. Prephenate + NAD+ <=> 3-(4-Hydroxyphenyl)pyruvate + CO2 + NADH + H+ (R01728, EC 1.3.1.12). Catalysed by prephenate dehydrogenase: JCM16774_0370.
Step 3: 3-(4-Hydroxyphenyl)pyruvate <=> L-Tyrosine. L-Tyrosine + 2-Oxoglutarate <=> 3-(4-Hydroxyphenyl)pyruvate + L-Glutamate (R00734, EC 2.6.1.1). Catalysed by aspartate aminotransferase: JCM16774_1267.

Reaction sequence 39 (genes listed for only part of it):
Step 1: IMP <=> N6-(1,2-Dicarboxyethyl)-AMP. GTP + IMP + L-Aspartate <=> GDP + Orthophosphate + N6-(1,2-Dicarboxyethyl)-AMP (R01135, EC 6.3.4.4). Catalysed by adenylosuccinate synthase: JCM16774_1453.
Step 2: N6-(1,2-Dicarboxyethyl)-AMP <=> AMP. N6-(1,2-Dicarboxyethyl)-AMP <=> Fumarate + AMP (R01083, EC 4.3.2.2). Catalysed by adenylosuccinate lyase: JCM16774_1452.
Step 3: AMP <=> ADP. ATP + AMP <=> 2 ADP (R00127, EC 2.7.4.3). Catalysed by adenylate kinase: JCM16774_2033.
Step 4: ADP <=> ATP. Reaction R00331. No gene is listed for this step.

Reaction sequence 40 (genes listed for only part of it):
Step 1: UMP <=> UDP. ATP + UMP <=> ADP + UDP (R00158, EC 2.7.4.22). Catalysed by uridylate kinase: JCM16774_0660.
Step 2: UDP <=> UTP. Reaction R00156. No gene is listed for this step.
Step 3: UTP <=> CTP. ATP + UTP + Ammonia <=> ADP + Orthophosphate + CTP (R00571, EC 6.3.4.2). Catalysed by CTP synthase: pyrG (JCM16774_1094). Alternatively: ATP + UTP + L-Glutamine + H2O <=> ADP + Orthophosphate + CTP + L-Glutamate (R00573, EC 6.3.4.2). Catalysed by CTP synthase: pyrG.
Step 4: CTP <=> CDP. Reaction R00570. No gene is listed for this step.

Reaction sequence 41 (genes listed for only part of it):
Step 1: Pantothenate <=> D-4'-Phosphopantothenate. ATP + Pantothenate <=> ADP + D-4'-Phosphopantothenate (R03018, EC 2.7.1.33). Catalysed by type III pantothenate kinase: JCM16774_1808.
Step 2: D-4'-Phosphopantothenate <=> (R)-4'-Phosphopantothenoyl-L-cysteine. Reaction R04230 or R04231. No gene is listed for this step.
Step 3: (R)-4'-Phosphopantothenoyl-L-cysteine <=> Pantetheine 4'-phosphate. Reaction R03269. No gene is listed for this step.
Step 4: Pantetheine 4'-phosphate <=> Dephospho-CoA. ATP + Pantetheine 4'-phosphate <=> Diphosphate + Dephospho-CoA (R03035, EC 2.7.7.3). Catalysed by pantetheine-phosphate adenylyltransferase: JCM16774_1339.
Step 5: Dephospho-CoA <=> CoA. ATP + Dephospho-CoA <=> ADP + CoA (R00130, EC 2.7.1.24). Catalysed by dephospho-CoA kinase: coaE (JCM16774_0665).

Reaction sequence 42:
Step 1: Phosphoenolpyruvate <=> Oxaloacetate. Orthophosphate + Oxaloacetate <=> H2O + Phosphoenolpyruvate + CO2 (R00345, EC 4.1.1.31). Catalysed by phosphoenolpyruvate carboxylase: JCM16774_1925.
Step 2: Oxaloacetate <=> L-Aspartate. L-Aspartate + 2-Oxoglutarate <=> Oxaloacetate + L-Glutamate (R00355, EC 2.6.1.1). Catalysed by aspartate aminotransferase: JCM16774_1267.
Step 3: L-Aspartate <=> Oxaloacetate. Reaction R00355 (JCM16774_1267), as in step 2 of reaction sequence 42.
Step 4: Oxaloacetate <=> Phosphoenolpyruvate. ATP + Oxaloacetate <=> ADP + Phosphoenolpyruvate + CO2 (R00341, EC 4.1.1.49). Catalysed by phosphoenolpyruvate carboxykinase (ATP): JCM16774_0064.

Reaction sequence 43 (genes listed for only part of it):
Step 1: Pyruvate <=> (R)-2-Methylmalate. Reaction R07399. No gene is listed for this step.
Step 2: (R)-2-Methylmalate <=> 2-Methylmaleate. (R)-2-Methylmalate <=> 2-Methylmaleate + H2O (R03896, EC 4.2.1.35). Catalysed by 3-isopropylmalate/(R)-2-methylmalate dehydratase large subunit: JCM16774_0702; 3-isopropylmalate/(R)-2-methylmalate dehydratase small subunit: JCM16774_0703.
Step 3: 2-Methylmaleate <=> D-erythro-3-Methylmalate. 2-Methylmaleate + H2O <=> D-erythro-3-Methylmalate (R03898, EC 4.2.1.35). Catalysed by 3-isopropylmalate/(R)-2-methylmalate dehydratase large subunit: JCM16774_0702; 3-isopropylmalate/(R)-2-methylmalate dehydratase small subunit: JCM16774_0703.
Step 4: D-erythro-3-Methylmalate <=> 2-Oxobutanoate. 2-Oxobutanoate + CO2 + NADH + H+ <=> D-erythro-3-Methylmalate + NAD+ (R00994, EC 1.1.1.85). Catalysed by 3-isopropylmalate dehydrogenase: JCM16774_0707.

Reaction sequence 44 (genes listed for only part of it):
Step 1: L-Methionine <=> S-Adenosyl-L-methionine. Orthophosphate + Diphosphate + S-Adenosyl-L-methionine <=> ATP + L-Methionine + H2O (R00177, EC 2.5.1.6). Catalysed by S-adenosylmethionine synthetase: JCM16774_0786.
Step 2: S-Adenosyl-L-methionine <=> S-Adenosyl-L-homocysteine. Reaction R10404. No gene is listed for this step.
Step 3: S-Adenosyl-L-homocysteine <=> S-Ribosyl-L-homocysteine. S-Adenosyl-L-homocysteine + H2O <=> S-Ribosyl-L-homocysteine + Adenine (R00194, EC 3.2.2.9). Catalysed by adenosylhomocysteine nucleosidase: JCM16774_0718.
Step 4: S-Ribosyl-L-homocysteine <=> L-Homocysteine. S-Ribosyl-L-homocysteine <=> (S)-4,5-Dihydroxypentane-2,3-dione + L-Homocysteine (R01291, EC 4.4.1.21). Catalysed by S-ribosylhomocysteine lyase: JCM16774_0123.
Step 5: L-Homocysteine <=> L-Cystathionine. Reaction R10305. No gene is listed for this step.
Step 6: L-Cystathionine <=> L-Cysteine. Reaction R01001. No gene is listed for this step.

Reaction sequence 45 (genes listed for only part of it):
Step 1: UDP <=> dUDP. Reaction R02018 (JCM16774_0999, JCM16774_1004), as in step 7 of reaction sequence 34.
Step 2: dUDP <=> dUTP. Reaction R02331. No gene is listed for this step.
Step 3: dUTP <=> dUMP. Reaction R02100. No gene is listed for this step.
Step 4: dUMP <=> dTMP. dUMP + 5,10-Methylenetetrahydrofolate <=> Dihydrofolate + dTMP (R02101, EC 2.1.1.45). Catalysed by thymidylate synthase: JCM16774_1588.
Step 5: dTMP <=> dTDP. ATP + dTMP <=> ADP + dTDP (R02094, EC 2.7.4.9). Catalysed by dTMP kinase: JCM16774_1729.
Step 6: dTDP <=> dTTP. Reaction R02093. No gene is listed for this step.

Reaction sequence 46 (genes listed for only part of it):
Step 1: D-Fructose 6-phosphate <=> D-Mannose 6-phosphate. D-Mannose 6-phosphate <=> D-Fructose 6-phosphate (R00772, EC 5.3.1.8). Catalysed by mannose-6-phosphate isomerase: JCM16774_2035, JCM16774_2271.
Step 2: D-Mannose 6-phosphate <=> D-Mannose 1-phosphate. Reaction R01818. No gene is listed for this step.
Step 3: D-Mannose 1-phosphate <=> GDP-mannose. GTP + D-Mannose 1-phosphate <=> Diphosphate + GDP-mannose (R00885, EC 2.7.7.13). Catalysed by mannose-1-phosphate guanylyltransferase: JCM16774_1482, JCM16774_2269.
Step 4: GDP-mannose <=> GDP-4-dehydro-6-deoxy-D-mannose. GDP-mannose <=> GDP-4-dehydro-6-deoxy-D-mannose + H2O (R00888, EC 4.2.1.47). Catalysed by GDPmannose 4,6-dehydratase: gmd-2 (JCM16774_2268).
Step 5: GDP-4-dehydro-6-deoxy-D-mannose <=> GDP-4-amino-4,6-dideoxy-alpha-D-mannose. Reaction R10460. No gene is listed for this step.

Reaction sequence 47:
Step 1: Starch <=> D-Glucose 1-phosphate. Starch + Orthophosphate <=> Amylose + D-Glucose 1-phosphate (R02111, EC 2.4.1.1). Catalysed by glycogen phosphorylase: JCM16774_1681; 4-alpha-glucanotransferase: JCM16774_1680.
Step 2: D-Glucose 1-phosphate <=> D-Glucose 6-phosphate (R08639, EC 5.4.2.2). Catalysed by phosphoglucomutase: JCM16774_0433, JCM16774_2252.

Reaction sequence 48 (genes listed for only part of it):
Step 1: GMP <=> Guanosine. GMP + H2O <=> Guanosine + Orthophosphate (R01227, EC 3.1.3.5). Catalysed by 5'-nucleotidase / UDP-sugar diphosphatase: JCM16774_0088.
Step 2: Guanosine <=> Guanine. Guanosine + Orthophosphate <=> Guanine + alpha-D-Ribose 1-phosphate (R02147, EC 2.4.2.1). Catalysed by purine-nucleoside phosphorylase: JCM16774_1355, JCM16774_1357; purine-nucleoside/S-methyl-5'-thioadenosine phosphorylase / adenosine deaminase: JCM16774_1741.
Step 3: Guanine <=> Xanthine. Reaction R01676. No gene is listed for this step.
Step 4: Xanthine <=> Urate. Reaction R02103 or R02107. No gene is listed for this step.

Reaction sequence 49 (genes listed for only part of it):
Step 1: Sedoheptulose 7-phosphate <=> D-glycero-alpha-D-manno-Heptose 7-phosphate (R09769, EC 5.3.1.28). Catalysed by D-sedoheptulose 7-phosphate isomerase: JCM16774_1796.
Step 2: D-glycero-alpha-D-manno-Heptose 7-phosphate <=> D-glycero-alpha-D-manno-Heptose 1,7-bisphosphate. Reaction R09770. No gene is listed for this step.
Step 3: D-glycero-alpha-D-manno-Heptose 1,7-bisphosphate <=> D-glycero-alpha-D-manno-Heptose 1-phosphate. D-glycero-alpha-D-manno-Heptose 1,7-bisphosphate + H2O <=> D-glycero-alpha-D-manno-Heptose 1-phosphate + Orthophosphate (R09771, EC 3.1.3.83). Catalysed by D-glycero-D-manno-heptose 1,7-bisphosphate phosphatase: JCM16774_2222.
Step 4: D-glycero-alpha-D-manno-Heptose 1-phosphate <=> GDP-D-glycero-alpha-D-manno-heptose. Reaction R09772. No gene is listed for this step.

Further reactions:
* 3-Oxopropanoate <=> 3-Hydroxypropanoate. 3-Hydroxypropanoate + NADP+ <=> 3-Oxopropanoate + NADPH + H+ (R09289, EC 1.1.1.-). Catalysed by 3-hydroxy acid dehydrogenase / malonic semialdehyde reductase: JCM16774_1198.
* Catechol <=> 2-Hydroxymuconate semialdehyde. Catechol + Oxygen <=> 2-Hydroxymuconate semialdehyde (R00816, EC 1.13.11.2). Catalysed by catechol 2,3-dioxygenase: JCM16774_1431.
* Acetaldehyde <=> Acetyl-CoA. Acetaldehyde + CoA + NAD+ <=> Acetyl-CoA + NADH + H+ (R00228, EC 1.2.1.10). Catalysed by acetaldehyde dehydrogenase / alcohol dehydrogenase: JCM16774_2092.
* 4-Methylcatechol <=> 2-Hydroxy-5-methyl-cis,cis-muconic semialdehyde. 4-Methylcatechol + Oxygen <=> 2-Hydroxy-5-methyl-cis,cis-muconic semialdehyde (R05295, EC 1.13.11.2). Catalysed by catechol 2,3-dioxygenase: JCM16774_1431.
* Dihydropteroate <=> Dihydrofolate. ATP + Dihydropteroate + L-Glutamate <=> ADP + Orthophosphate + Dihydrofolate (R02237, EC 6.3.2.12, 6.3.2.17). Catalysed by dihydrofolate synthase / folylpolyglutamate synthase: folC (JCM16774_1751).
* Dihydrofolate <=> Tetrahydrofolate. Tetrahydrofolate + NAD+ <=> Dihydrofolate + NADH + H+ (R00936, EC 1.5.1.3). Catalysed by dihydrofolate reductase (trimethoprim resistance protein): folA (JCM16774_1587).
* Dihydrofolate <=> Tetrahydrofolate. Tetrahydrofolate + NADP+ <=> Dihydrofolate + NADPH + H+ (R00939, EC 1.5.1.3). Catalysed by dihydrofolate reductase (trimethoprim resistance protein): folA.
* 5'-Methylthioadenosine <=> 5-Methylthio-D-ribose. 5'-Methylthioadenosine + H2O <=> Adenine + 5-Methylthio-D-ribose (R01401, EC 3.2.2.9). Catalysed by adenosylhomocysteine nucleosidase: JCM16774_0718.
* 5'-Methylthioadenosine <=> S-Methyl-5-thio-D-ribose 1-phosphate. 5'-Methylthioadenosine + Orthophosphate <=> Adenine + S-Methyl-5-thio-D-ribose 1-phosphate (R01402, EC 2.4.2.28). Catalysed by purine-nucleoside/S-methyl-5'-thioadenosine phosphorylase / adenosine deaminase: JCM16774_1741.
* S-Methyl-5-thio-D-ribose 1-phosphate <=> S-Methyl-5-thio-D-ribulose 1-phosphate (R04420, EC 5.3.1.23). Catalysed by methylthioribose-1-phosphate isomerase: JCM16774_0239.
* L-Histidinol phosphate <=> L-Histidinol. L-Histidinol phosphate + H2O <=> L-Histidinol + Orthophosphate (R03013, EC 3.1.3.15). Catalysed by histidinol-phosphatase (PHP family): JCM16774_0457, JCM16774_0966, JCM16774_0990.
* alpha-D-Glucose 6-phosphate <=> beta-D-Glucose 6-phosphate (R02739, EC 5.3.1.9). Catalysed by glucose-6-phosphate isomerase: pgi.
* L-Glutamate <=> L-Glutamyl-tRNA(Glu). tRNA(Glu) + L-Glutamate + ATP <=> L-Glutamyl-tRNA(Glu) + Diphosphate + AMP (R05578, EC 6.1.1.17). Catalysed by glutamyl-tRNA synthetase: JCM16774_1499.
* 2-Phosphoglycolate <=> Glycolate. 2-Phosphoglycolate + H2O <=> Glycolate + Orthophosphate (R01334, EC 3.1.3.18). Catalysed by phosphoglycolate phosphatase: JCM16774_1182.
* Glycine <=> Ammonia. Glycine + Tetrahydrofolate + NAD+ <=> 5,10-Methylenetetrahydrofolate + Ammonia + CO2 + NADH + H+ (R01221, EC 1.4.1.27). Catalysed by dihydrolipoyl dehydrogenase: lpdA.
* Uridine <=> alpha-D-Ribose 1-phosphate. Uridine + Orthophosphate <=> Uracil + alpha-D-Ribose 1-phosphate (R01876, EC 2.4.2.2, 2.4.2.3). Catalysed by pyrimidine-nucleoside phosphorylase: JCM16774_1364; uridine phosphorylase: JCM16774_0237.
* D-Ribulose 1-phosphate <=> Glycerone phosphate. D-Ribulose 1-phosphate <=> Glycerone phosphate + Glycolaldehyde (R12696, EC 4.1.2.17). Catalysed by L-fuculose-phosphate aldolase: JCM16774_0240.
* Adenylyl-[sulfur-carrier protein] <=> Thiocarboxy-[sulfur-carrier protein]. [Enzyme]-S-sulfanylcysteine + Adenylyl-[sulfur-carrier protein] + Reduced acceptor <=> AMP + Thiocarboxy-[sulfur-carrier protein] + [Enzyme]-cysteine + Acceptor (R07461, EC 2.8.1.4). Catalysed by tRNA uracil 4-sulfurtransferase: JCM16774_1834.
* D-Xylulose <=> D-Xylulose 5-phosphate. ATP + D-Xylulose <=> ADP + D-Xylulose 5-phosphate (R01639, EC 2.7.1.17). Catalysed by xylulokinase: JCM16774_1964.
* N-Succinyl-LL-2,6-diaminoheptanedioate <=> LL-2,6-Diaminoheptanedioate. N-Succinyl-LL-2,6-diaminoheptanedioate + H2O <=> Succinate + LL-2,6-Diaminoheptanedioate (R02734, EC 3.5.1.18). Catalysed by succinyl-diaminopimelate desuccinylase: JCM16774_1075.
* Nicotinate D-ribonucleotide <=> Deamino-NAD+. ATP + Nicotinate D-ribonucleotide <=> Diphosphate + Deamino-NAD+ (R03005, EC 2.7.7.1). Catalysed by HTH-type transcriptional regulator, transcriptional repressor of NAD biosynthesis genes: JCM16774_0471, JCM16774_1677.
* L-Leucine <=> 4-Methyl-2-oxopentanoate. L-Leucine + 2-Oxoglutarate <=> 4-Methyl-2-oxopentanoate + L-Glutamate (R01090, EC 2.6.1.42). Catalysed by branched-chain amino acid aminotransferase: JCM16774_1639.
* D-Glyceraldehyde 3-phosphate + Pyruvate <=> 1-Deoxy-D-xylulose 5-phosphate. Pyruvate + D-Glyceraldehyde 3-phosphate <=> 1-Deoxy-D-xylulose 5-phosphate + CO2 (R05636, EC 2.2.1.7). Catalysed by 1-deoxy-D-xylulose-5-phosphate synthase: JCM16774_1103.
* Anthraniloyl-CoA <=> 2-Methylquinolin-4-ol. Anthraniloyl-CoA + 2 Malonyl-CoA <=> 2-Methylquinolin-4-ol + 3 CO2 + 3 CoA (R12049, EC 2.3.1.-). Catalysed by acyl carrier protein: JCM16774_1342.
* 5,10-Methylenetetrahydrofolate <=> 5-Methyltetrahydrofolate. 5-Methyltetrahydrofolate + NAD+ <=> 5,10-Methylenetetrahydrofolate + NADH + H+ (R07168, EC 1.5.1.54). Catalysed by methylenetetrahydrofolate reductase (NADH): JCM16774_0593.
* D-Glyceraldehyde 3-phosphate <=> 3-Phospho-D-glycerate. D-Glyceraldehyde 3-phosphate + NADP+ + H2O <=> 3-Phospho-D-glycerate + NADPH + H+ (R01058, EC 1.2.1.9). Catalysed by glyceraldehyde-3-phosphate dehydrogenase (NADP+): JCM16774_0903.
* Thiamin monophosphate <=> Thiamine. Thiamin monophosphate + H2O <=> Thiamine + Orthophosphate (R02135, EC 3.1.3.100). Catalysed by ribosome biogenesis GTPase / thiamine phosphate phosphatase: JCM16774_1100.
* Thiamine <=> Thiamin diphosphate. ATP + Thiamine <=> AMP + Thiamin diphosphate (R00619, EC 2.7.6.2). Catalysed by thiamine pyrophosphokinase: JCM16774_0072.
* 2-trans,6-trans-Farnesal <=> Farnesoic acid. 2-trans,6-trans-Farnesal + NAD+ + H2O <=> Farnesoic acid + NADH + H+ (R08146, EC 1.2.1.3). Catalysed by aldehyde dehydrogenase (NAD+): JCM16774_1208.
* 5,6-Dihydrouracil <=> 3-Ureidopropionate. 5,6-Dihydrouracil + H2O <=> 3-Ureidopropionate (R02269, EC 3.5.2.2). Catalysed by dihydropyrimidinase: hydA (JCM16774_0586).
* (R)-5,6-Dihydrothymine <=> (R)-3-Ureidoisobutyrate. (R)-5,6-Dihydrothymine + H2O <=> (R)-3-Ureidoisobutyrate (R03055, EC 3.5.2.2). Catalysed by dihydropyrimidinase: hydA.
* L-Threonine <=> 2-Oxobutanoate. L-Threonine <=> 2-Oxobutanoate + Ammonia (R00996, EC 4.3.1.19). Catalysed by threonine dehydratase: ilvA1 (JCM16774_0696).
* (Gal)1 (GlcNAc)2 (S)1 <=> (Gal)1 (GlcNAc)1 (S)1. G13074 + H2O <=> G01391 + N-Acetyl-D-glucosamine (R07809, EC 3.2.1.52). Catalysed by hexosaminidase: JCM16774_0683.
* (Gal)1 (GlcNAc)2 (S)2 <=> (Gal)1 (GlcNAc)1 (S)1. G13073 + H2O <=> G01391 + N-Acetyl-D-glucosamine 6-sulfate (R07810, EC 3.2.1.52). Catalysed by hexosaminidase: JCM16774_0683.
* Ammonia <=> L-Glutamine. ATP + L-Glutamate + Ammonia <=> ADP + Orthophosphate + L-Glutamine (R00253, EC 6.3.1.2). Catalysed by glutamine synthetase: JCM16774_0944.
* Carbamoyl phosphate <=> L-Citrulline. Carbamoyl phosphate + L-Ornithine <=> Orthophosphate + L-Citrulline (R01398, EC 2.1.3.3). Catalysed by ornithine carbamoyltransferase: argF (JCM16774_1319).
* Reduced FMN <=> FMN. Reduced FMN + NAD+ <=> FMN + NADH + H+ (R05705, EC 1.5.1.39). Catalysed by FMN reductase [NAD(P)H]: JCM16774_0985, JCM16774_0986.
* L-Serine <=> Pyruvate. L-Serine <=> Pyruvate + Ammonia (R00220, EC 4.3.1.17, 4.3.1.19). Catalysed by L-serine dehydratase: tdcG (JCM16774_0987); threonine dehydratase: ilvA1.
* 3-Aminopropanal <=> beta-Alanine. 3-Aminopropanal + NAD+ + H2O <=> beta-Alanine + NADH + H+ (R00904, EC 1.2.1.3). Catalysed by aldehyde dehydrogenase (NAD+): JCM16774_1208.
* N4-Acetylaminobutanal <=> 4-Acetamidobutanoate. N4-Acetylaminobutanal + NAD+ + H2O <=> 4-Acetamidobutanoate + NADH + H+ (R05050, EC 1.2.1.3). Catalysed by aldehyde dehydrogenase (NAD+): JCM16774_1208.
* Dihydrolipoylprotein <=> Lipoylprotein. Dihydrolipoylprotein + NAD+ <=> Lipoylprotein + NADH + H+ (R03815, EC 1.8.1.4). Catalysed by dihydrolipoyl dehydrogenase: lpdA.
* 1-Acyl-sn-glycerol 3-phosphate <=> Phosphatidate. Phosphatidate + CoA <=> 1-Acyl-sn-glycerol 3-phosphate + Acyl-CoA (R02241, EC 2.3.1.51). Catalysed by 1-acyl-sn-glycerol-3-phosphate acyltransferase: JCM16774_0897.
* 2,5-Dioxopentanoate <=> 2-Oxoglutarate. 2,5-Dioxopentanoate + NADP+ + H2O <=> 2-Oxoglutarate + NADPH + H+ (R00264, EC 1.2.1.3). Catalysed by aldehyde dehydrogenase (NAD+): JCM16774_1208.
* (S)-1-Pyrroline-5-carboxylate <=> L-Proline. L-Proline + NAD+ <=> (S)-1-Pyrroline-5-carboxylate + NADH + H+ (R01248, EC 1.5.1.2). Catalysed by pyrroline-5-carboxylate reductase: JCM16774_1969.
* Prephenate <=> Phenylpyruvate. Prephenate <=> Phenylpyruvate + H2O + CO2 (R01373, EC 4.2.1.51). Catalysed by chorismate mutase / prephenate dehydratase: JCM16774_0947.
* Phenylpyruvate <=> L-Phenylalanine. L-Phenylalanine + 2-Oxoglutarate <=> Phenylpyruvate + L-Glutamate (R00694, EC 2.6.1.1). Catalysed by aspartate aminotransferase: JCM16774_1267.
* alpha-D-Glucose 6-phosphate <=> D-Glucose 1-phosphate. D-Glucose 1-phosphate <=> alpha-D-Glucose 6-phosphate (R00959, EC 5.4.2.2). Catalysed by phosphoglucomutase: JCM16774_0433, JCM16774_2252.
* Phosphatidate <=> CDP-diacylglycerol. CTP + Phosphatidate <=> Diphosphate + CDP-diacylglycerol (R01799, EC 2.7.7.41). Catalysed by phosphatidate cytidylyltransferase: JCM16774_0473.
* L-Arogenate <=> L-Phenylalanine. L-Arogenate <=> L-Phenylalanine + H2O + CO2 (R00691, EC 4.2.1.51). Catalysed by chorismate mutase / prephenate dehydratase: JCM16774_0947.
* Hexadecanoic acid <=> Palmitoyl-CoA. ATP + Hexadecanoic acid + CoA <=> AMP + Palmitoyl-CoA + Diphosphate (R01280, EC 6.2.1.3). Catalysed by long-chain-fatty-acid---CoA ligase: JCM16774_1466.
* D-Ribose 5-phosphate <=> 5-Phospho-alpha-D-ribose 1-diphosphate. ATP + D-Ribose 5-phosphate <=> AMP + 5-Phospho-alpha-D-ribose 1-diphosphate (R01049, EC 2.7.6.1). Catalysed by ribose-phosphate pyrophosphokinase: JCM16774_0647.
* 2-Oxoadipate <=> Glutaryl-CoA. 2-Oxoadipate + CoA + NAD+ <=> Glutaryl-CoA + CO2 + NADH + H+ (R01933, EC 1.2.1.-). Catalysed by dihydrolipoyl dehydrogenase: lpdA.
* Malonyl-[acyl-carrier protein] + Hexadecanoyl-[acp] <=> 3-Oxostearoyl-[acp]. Hexadecanoyl-[acp] + Malonyl-[acyl-carrier protein] <=> 3-Oxostearoyl-[acp] + Acyl-carrier protein + CO2 (R07762, EC 2.3.1.179). Catalysed by 3-oxoacyl-[acyl-carrier-protein] synthase II: JCM16774_1341.
* 3-Oxostearoyl-[acp] <=> (3R)-3-Hydroxyoctadecanoyl-[acyl-carrier protein]. 3-Oxostearoyl-[acp] + NADPH + H+ <=> (3R)-3-Hydroxyoctadecanoyl-[acyl-carrier protein] + NADP+ (R07763, EC 1.1.1.100). Catalysed by 3-oxoacyl-[acyl-carrier protein] reductase: JCM16774_0638.
* (3R)-3-Hydroxyoctadecanoyl-[acyl-carrier protein] <=> (2E)-Octadecenoyl-[acp]. (3R)-3-Hydroxyoctadecanoyl-[acyl-carrier protein] <=> (2E)-Octadecenoyl-[acp] + H2O (R07764, EC 2.3.1.-, 4.2.1.-). Catalysed by 3-hydroxyacyl-[acyl-carrier-protein] dehydratase: JCM16774_1167.
* Octanoic acid <=> [Lipoyl-carrier protein E2]-N6-octanoyl-L-lysine. ATP + Octanoic acid + Lipoyl-carrier protein E2 <=> [Lipoyl-carrier protein E2]-N6-octanoyl-L-lysine + AMP + Diphosphate (R12429, EC 6.3.1.20). Catalysed by lipoate---protein ligase: lplA (JCM16774_1755).
* Retinol <=> Retinal. Retinol + NAD+ <=> Retinal + NADH + H+ (R02124, EC 1.1.1.1). Catalysed by alcohol dehydrogenase, propanol-preferring: JCM16774_1483.
* CoA <=> Acyl-carrier protein. CoA + Apo-[acyl-carrier protein] <=> Adenosine 3',5'-bisphosphate + Acyl-carrier protein (R01625, EC 2.7.8.7). Catalysed by holo-[acyl-carrier protein] synthase: JCM16774_0126.
* Acyl-carrier protein <=> Pantetheine 4'-phosphate. Acyl-carrier protein + H2O <=> Pantetheine 4'-phosphate + Apo-[acyl-carrier protein] (R01623, EC 3.1.4.14). Catalysed by acyl carrier protein phosphodiesterase: JCM16774_0988.
* Crotonoyl-CoA <=> Butanoyl-CoA. Butanoyl-CoA + NAD+ <=> Crotonoyl-CoA + NADH + H+ (R01171, EC 1.3.1.44). Catalysed by enoyl-[acyl-carrier protein] reductase / trans-2-enoyl-CoA reductase (NAD+): JCM16774_1223.
* Propanoyl-CoA <=> Propanoyl phosphate. Propanoyl-CoA + Orthophosphate <=> Propanoyl phosphate + CoA (R00921, EC 2.3.1.8). Catalysed by phosphate acetyltransferase: JCM16774_2095.
* L-Glutamate <=> D-Glutamate (R00260, EC 5.1.1.3). Catalysed by glutamate racemase: JCM16774_0226.
* 2-Oxoglutarate <=> L-Glutamate. L-Glutamate + NAD+ + H2O <=> 2-Oxoglutarate + Ammonia + NADH + H+ (R00243, EC 1.4.1.2). Catalysed by glutamate dehydrogenase: JCM16774_0901.
* (4R)-4-Hydroxy-2-oxoglutarate <=> L-erythro-4-Hydroxyglutamate. L-erythro-4-Hydroxyglutamate + 2-Oxoglutarate <=> (4R)-4-Hydroxy-2-oxoglutarate + L-Glutamate (R05052, EC 2.6.1.1). Catalysed by aspartate aminotransferase: JCM16774_1267.
* Pyridoxine <=> Pyridoxine phosphate. ATP + Pyridoxine <=> ADP + Pyridoxine phosphate (R01909, EC 2.7.1.35). Catalysed by pyridoxine kinase: JCM16774_0594.

Name of this pathway: Metabolic pathways - Pseudoleptotrichia goodfellowii
KEGG pathway lgo01100
